One subsystem of Gut microbiome atlas model msp_1567, a genome-scale metabolic model of Clostridium disporicum (metagenomic species pangenome msp_1567): 7 reactions.
The model file names no subsystems; reactions are grouped by the subsystem or pathway that their identifiers have in BiGG, VMH, KEGG or MetaCyc, so a group may be only a fragment of its pathway.

reaction | equation | compartment | EC | gene rule | PMID
UDP-N-acetylmuramoyl-L-alanyl-D-glutamyl-L-lysine:alanyl-D-alanine | ATP + Ala-Ala + UDP-N-acetylmuramoyl-L-alanyl-D-glutamyl-L-lysine -> ADP + Phosphate + H+ + UDP-N-acetylmuramoyl-L-alanyl-D-glutamyl-L-lysyl-D-alanyl-D-alanine | cytosol | 6.3.2.10 | - | -
UDP-N-acetylmuramoyl-L-alanyl-D-glutamyl-L-lysine:alanyl-D-alanine | ATP + Ala-Ala + UDP-N-acetylmuramoyl-L-alanyl-gamma-D-glutamyl-L-lysine -> ADP + Phosphate + H+ + UDPMurAc(oyl-L-Ala-D-gamma-Glu-L-Lys-D-Ala-D-Ala) | cytosol | 6.3.2.10 | - | -
Undecaprenyl-diphosphate phosphohydrolase | H2O + Bactoprenyl diphosphate -> Phosphate + H+ + Undecaprenylphosphate | cytosol | 3.6.1.27 | - | -
UDPMurAc(oyl-L-Ala-D-gamma-Glu-L-Lys-D-Ala-D-Ala):undecaprenyl- | Undecaprenylphosphate + UDP-N-acetylmuramoyl-L-alanyl-D-glutamyl-6-carboxy-L-lysyl-D-alanyl- D-alanine <-> UMP + Undecaprenyl-diphospho-N-acetylmuramoyl-L-alanyl-D-glutamyl-meso-2-6-diaminopimeloyl-D-alanyl-D-alanine | cytosol | 2.7.8.13 | - | -
UDP-N-acetylglucosamine-N-acetylmuramyl-(pentapeptide)pyrophosphoryl-undecaprenol N-acetylglucosamine transferase | UDP-N-acetylglucosamine + Undecaprenyl-diphospho-N-acetylmuramoyl-L-alanyl-D-glutamyl-meso-2-6-diaminopimeloyl-D-alanyl-D-alanine <-> UDP + Undecaprenyl-diphospho-N-acetylmuramoyl--N-acetylglucosamine-L-ala-D-glu-meso-2-6-diaminopimeloyl-D-ala-D-ala | cytosol | 2.4.1.227 | - | -
UDP-N-acetylglucosamine-N-acetylmuramyl-(pentapeptide)pyrophosphoryl-undecaprenol N-acetylglucosamine transferase | UDP-N-acetylglucosamine + MurAc(oyl-L-Ala-D-gamma-Glu-L-Lys-D-Ala-D-Ala)-diphospho- undecaprenol <-> UDP + Undecaprenyl-diphospho-N-acetylmuramoyl-(N-acetylglucosamine)-L-alanyl-gamma-D-glutamyl-L-lysyl-D-alanyl-D-alanine | cytosol | 2.4.1.227 | - | -
Undecaprenyl-diphospho-N-acetylmuramoyl-(N-acetylglucosamine)- | ATP + NH3 + Undecaprenyl-diphospho-N-acetylmuramoyl-(N-acetylglucosamine)-L-alanyl-gamma-D-glutamyl-L-lysyl-D-alanyl-D-alanine -> ADP + Phosphate + H+ + Undecaprenyl-diphospho-N-acetylmuramoyl-(N-acetylglucosamine)-L-alanyl-D-isoglutaminyl-L-lysyl-D-alanyl-D-alanine | cytosol | 6.3.1.2 | - | -

Subsystem: Peptidoglycan biosynthesis